A KEGG organism pathway
Organism: Pseudoalteromonas sp. MM1 (Prokaryotes > Bacteria > other Gammaproteobacteria > Pseudoalteromonas)
The steps and any description are KEGG's general ones. This genome's genes are matched to them by orthology.

[Reaction sequence 1 (genes listed for only part of it)]
Step 1: Sulfur-carrier protein => Adenylyl-[sulfur-carrier protein]. Reaction R07459. No gene is listed for this step.
Step 2: Adenylyl-[sulfur-carrier protein] => Thiocarboxy-[sulfur-carrier protein]. [Enzyme]-S-sulfanylcysteine + Adenylyl-[sulfur-carrier protein] + Reduced acceptor <=> AMP + Thiocarboxy-[sulfur-carrier protein] + [Enzyme]-cysteine + Acceptor (R07461, EC 2.8.1.4). Catalysed by tRNA uracil 4-sulfurtransferase: thiI (PspMM1_08300).
Step 3: New starting compound: Glycine => Iminoglycine. Glycine + Oxygen <=> Iminoglycine + Hydrogen peroxide (R07463, EC 1.4.3.19). Catalysed by glycine oxidase: thiO (PspMM1_04960).
Step 4: 1-Deoxy-D-xylulose 5-phosphate + Iminoglycine + Thiocarboxy-[sulfur-carrier protein] => 2-[(2R,5Z)-2-Carboxy-4-methylthiazol-5(2H)-ylidene]ethyl phosphate. 1-Deoxy-D-xylulose 5-phosphate + Iminoglycine + Thiocarboxy-[sulfur-carrier protein] <=> 2-[(2R,5Z)-2-Carboxy-4-methylthiazol-5(2H)-ylidene]ethyl phosphate + Sulfur-carrier protein + 2 H2O (R10247, EC 2.8.1.10). Catalysed by thiazole synthase: thiG (PspMM1_04980).
Step 5: 2-[(2R,5Z)-2-Carboxy-4-methylthiazol-5(2H)-ylidene]ethyl phosphate => 2-(2-Carboxy-4-methylthiazol-5-yl)ethyl phosphate. Reaction R09977. No gene is listed for this step.
Step 6: New starting compound: Aminoimidazole ribotide => 4-Amino-2-methyl-5-(phosphooxymethyl)pyrimidine. Aminoimidazole ribotide + S-Adenosyl-L-methionine <=> 4-Amino-2-methyl-5-(phosphooxymethyl)pyrimidine + 5'-Deoxyadenosine + L-Methionine + Formate + CO (R03472, EC 4.1.99.17). Catalysed by phosphomethylpyrimidine synthase: thiC (PspMM1_04950).
Step 7: 4-Amino-2-methyl-5-(phosphooxymethyl)pyrimidine => 4-Amino-5-hydroxymethyl-2-methylpyrimidine diphosphate. ATP + 4-Amino-2-methyl-5-(phosphooxymethyl)pyrimidine <=> ADP + 4-Amino-5-hydroxymethyl-2-methylpyrimidine diphosphate (R04509, EC 2.7.4.7). Catalysed by hydroxymethylpyrimidine kinase / phosphomethylpyrimidine kinase / thiamine-phosphate diphosphorylase: PspMM1_04990.
Step 8: 4-Amino-5-hydroxymethyl-2-methylpyrimidine diphosphate + 2-(2-Carboxy-4-methylthiazol-5-yl)ethyl phosphate => Thiamin monophosphate. 4-Amino-5-hydroxymethyl-2-methylpyrimidine diphosphate + 2-(2-Carboxy-4-methylthiazol-5-yl)ethyl phosphate <=> Thiamin monophosphate + Diphosphate + CO2 (R10712, EC 2.5.1.3). Catalysed by hydroxymethylpyrimidine kinase / phosphomethylpyrimidine kinase / thiamine-phosphate diphosphorylase: PspMM1_04990.
Step 9: Thiamin monophosphate => Thiamin diphosphate. ATP + Thiamin monophosphate <=> ADP + Thiamin diphosphate (R00617, EC 2.7.4.16). Catalysed by thiamine-monophosphate kinase: thiL (PspMM1_07590).

[Reaction sequence 2 (genes listed for only part of it)]
Step 1: 5-(2-Hydroxyethyl)-4-methylthiazole => 4-Methyl-5-(2-phosphooxyethyl)thiazole. Reaction R04448. No gene is listed for this step.
Step 2: New starting compound: 4-Amino-5-hydroxymethyl-2-methylpyrimidine => 4-Amino-2-methyl-5-(phosphooxymethyl)pyrimidine. ATP + 4-Amino-5-hydroxymethyl-2-methylpyrimidine <=> ADP + 4-Amino-2-methyl-5-(phosphooxymethyl)pyrimidine (R03471, EC 2.7.1.49). Catalysed by hydroxymethylpyrimidine kinase / phosphomethylpyrimidine kinase / thiamine-phosphate diphosphorylase: PspMM1_04990.
Step 3: 4-Amino-2-methyl-5-(phosphooxymethyl)pyrimidine => 4-Amino-5-hydroxymethyl-2-methylpyrimidine diphosphate. Reaction R04509 (PspMM1_04990), as in step 7 of reaction sequence 1.
Step 4: 4-Amino-5-hydroxymethyl-2-methylpyrimidine diphosphate + 4-Methyl-5-(2-phosphooxyethyl)thiazole => Thiamin monophosphate. 4-Amino-5-hydroxymethyl-2-methylpyrimidine diphosphate + 4-Methyl-5-(2-phosphooxyethyl)thiazole <=> Diphosphate + Thiamin monophosphate (R03223, EC 2.5.1.3). Catalysed by hydroxymethylpyrimidine kinase / phosphomethylpyrimidine kinase / thiamine-phosphate diphosphorylase: PspMM1_04990.

[Further reactions]
Thiamin monophosphate => Thiamine. Thiamin monophosphate + H2O <=> Thiamine + Orthophosphate (R02135, EC 3.1.3.1, 3.1.3.100). Catalysed by alkaline phosphatase: phoA_1 (PspMM1_31960), phoA_2 (PspMM1_31970), PspMM1_37370; ribosome biogenesis GTPase / thiamine phosphate phosphatase: rsgA (PspMM1_05020).
Thiamin diphosphate => Thiamin monophosphate. Thiamin diphosphate + H2O <=> Thiamin monophosphate + Orthophosphate (R00615, EC 3.6.1.-). Catalysed by ribosome biogenesis GTPase / thiamine phosphate phosphatase: rsgA.
Thiamin diphosphate => Thiamin triphosphate. Thiamin diphosphate + ADP <=> Thiamin triphosphate + AMP (R11319, EC 2.7.4.3). Catalysed by adenylate kinase: adk (PspMM1_20050).
D-Glyceraldehyde 3-phosphate + Pyruvate => 1-Deoxy-D-xylulose 5-phosphate. Pyruvate + D-Glyceraldehyde 3-phosphate <=> 1-Deoxy-D-xylulose 5-phosphate + CO2 (R05636, EC 2.2.1.7). Catalysed by 1-deoxy-D-xylulose-5-phosphate synthase: dxs (PspMM1_07630).
[Enzyme]-cysteine + L-Cysteine => [Enzyme]-S-sulfanylcysteine. [Enzyme]-cysteine + L-Cysteine <=> [Enzyme]-S-sulfanylcysteine + L-Alanine (R07460, EC 2.8.1.7). Catalysed by cysteine desulfurase: iscS (PspMM1_04130), PspMM1_20660.

This pathway is Thiamine metabolism - Pseudoalteromonas sp. MM1.
KEGG pathway psmm00730
Class: Metabolism > Metabolism of cofactors and vitamins
